Pathway: Penicillin and cephalosporin biosynthesis - Bacillus sp. YP1
KEGG pathway bacy00311
Organism: Bacillus sp. YP1 (Prokaryotes > Bacteria > Bacilli > Bacillus)
Derived from the reference map by orthology, which does not show that the pathway is active here.
Class: Metabolism > Biosynthesis of other secondary metabolites

## Reactions
* Cephalosporin C => Deacetylcephalosporin C. Cephalosporin C + H2O <=> Deacetylcephalosporin C + Acetate (R03062, EC 3.1.1.41). Catalysed by cephalosporin-C deacetylase: QF06_00545.
* Penicillin => 6-Aminopenicillanate. Penicillin + H2O <=> Carboxylate + 6-Aminopenicillanate (R02170, EC 3.5.1.11). Catalysed by penicillin V amidase: QF06_18235.
* Penicillin => Penicilloic acid. Penicillin + H2O <=> Penicilloic acid (R06363, EC 3.5.2.6). Catalysed by beta-lactamase class A: QF06_08525.
